Pyrimidine metabolism in Limosilactobacillus reuteri MM2-3
Subsystem of Lactobacillus reuteri MM2-3 (Tjmoutinho/Lactobacillus), a genome-scale metabolic model of Limosilactobacillus reuteri MM2-3. It holds 48 reactions and 37 genes.
The model file names no subsystems; reactions are grouped by the subsystem or pathway that their identifiers have in BiGG, VMH, KEGG or MetaCyc, so a group may be only a fragment of its pathway.

reaction | equation | compartment | EC | gene rule | PMID
ATP:CMP phosphotransferase | ATP + CMP + H+ ⇌ ADP + CDP | cytosol | 2.7.4.14, 2.7.4.25 | 585517_._3_._peg_._1401 | -
2'-Deoxycytidine diphosphate:oxidized-thioredoxin 2'-oxidoreductase | CDP + trdrd → H2O + dCDP + trdox | cytosol | 1.17.4.1 | 585517_._3_._peg_._1024 and 585517_._3_._peg_._1025 and 585517_._3_._peg_._218 | -
ATP:dCDP phosphotransferase | ATP + dCDP ⇌ ADP + dCTP | cytosol | 2.7.4.6 | 585517_._3_._peg_._1589 | -
ATP:dCMP phosphotransferase | ATP + H+ + dCMP ⇌ ADP + dCDP | cytosol | 2.7.4.14, 2.7.4.25 | 585517_._3_._peg_._1401 | -
NADPH:oxidized-thioredoxin oxidoreductase | NADPH + H+ + trdox ⇌ NADP + trdrd | cytosol | 1.6.4.5, 1.8.1.9 | 585517_._3_._peg_._115 or 585517_._3_._peg_._1197 | -
2'-Deoxyuridine 5'-triphosphate:oxydized-thioredoxin 2'-oxidoreductase | CTP + trdrd → H2O + dCTP + trdox | cytosol | 1.17.4.2 | 585517_._3_._peg_._1656 | -
2'-Deoxyuridine 5'-triphosphate:oxydized-thioredoxin 2'-oxidoreductase | UTP + trdrd → H2O + dUTP + trdox | cytosol | 1.17.4.2 | 585517_._3_._peg_._1656 | -
ATP:dUDP phosphotransferase | ATP + dUDP ⇌ ADP + dUTP | cytosol | 2.7.4.6 | 585517_._3_._peg_._1589 | -
dUTP nucleotidohydrolase | H2O + dUTP → PPi + 2 H+ + dUMP | cytosol | 3.6.1.19, 3.6.1.23 | 585517_._3_._peg_._1048 | -
ATP:deoxyuridine 5'-phosphotransferase | ATP + Deoxyuridine ⇌ ADP + H+ + dUMP | cytosol | 2.7.1.21 | 585517_._3_._peg_._1117 | -
ATP:dUMP phosphotransferase | ATP + H+ + dUMP ⇌ ADP + dUDP | cytosol | 2.7.4.4, 2.7.4.9 | 585517_._3_._peg_._1796 or 585517_._3_._peg_._96 | -
2'-Deoxyuridine 5'-monophosphate phosphohydrolase | H2O + dUMP → Phosphate + Deoxyuridine | cytosol | 3.1.3.5 | 585517_._3_._peg_._1457 | -
deoxyuridine:orthophosphate 2-deoxy-D-ribosyltransferase | Phosphate + Deoxyuridine ⇌ Uracil + deoxyribose-1-phosphate | cytosol | 2.4.2.1, 2.4.2.23, 2.4.2.3 | 585517_._3_._peg_._518 or 585517_._3_._peg_._517 | -
uracil hydro-lyase (adding D-ribose 5-phosphate;pseudouridine-5'-phosphate-forming) | Uracil + ribose-5-phosphate → H2O + Pseudouridine 5'-phosphate | cytosol | 3.2.-.-, 4.2.1.70 | 585517_._3_._peg_._1396 and 585517_._3_._peg_._843 | -
UMP:diphosphate phospho-alpha-D-ribosyltransferase | Uracil + PRPP → PPi + H+ + UMP | cytosol | 2.4.2.9 | 585517_._3_._peg_._1112 and 585517_._3_._peg_._477 | -
Uridine 5'-monophosphate phosphohydrolase | H2O + UMP → Phosphate + Uridine | cytosol | 3.1.3.5 | 585517_._3_._peg_._1457 | -
Uridine:phosphate alpha-D-ribosyltransferase | Phosphate + Uridine ⇌ Uracil + Ribose 1-phosphate | cytosol | 2.4.2.2, 2.4.2.3 | 585517_._3_._peg_._517 | -
Cytidine:orthophosphate alpha-D-ribosyltransferase | Phosphate + Cytidine ⇌ Cytosine + Ribose 1-phosphate | cytosol | 2.4.2.2 | 585517_._3_._peg_._517 | -
Cytosine aminohydrolase | H2O + H+ + Cytosine → NH3 + Uracil | cytosol | 3.5.4.1 | 585517_._3_._peg_._1640 | -
GTP:uridine 5'-phosphotransferase | GTP + Uridine ⇌ GDP + H+ + UMP | cytosol | 2.7.1.48 | 585517_._3_._peg_._1755 | -
ATP:UMP phosphotransferase | ATP + H+ + UMP ⇌ ADP + UDP | cytosol | 2.7.4.14, 2.7.4.22, 2.7.4.4 | 585517_._3_._peg_._658 or (585517_._3_._peg_._1796 or 585517_._3_._peg_._96) | -
ATP:uridine 5'-phosphotransferase | ATP + Uridine ⇌ ADP + H+ + UMP | cytosol | 2.7.1.48 | 585517_._3_._peg_._1755 | -
ITP:uridine 5'-phosphotransferase | ITP + Uridine ⇌ H+ + IDP + UMP | cytosol | 2.7.1.48 | 585517_._3_._peg_._1755 | -
ITP:cytidine 5'-phosphotransferase | ITP + Cytidine ⇌ CMP + H+ + IDP | cytosol | 2.7.1.48 | 585517_._3_._peg_._1401 | -
5,10-Methylenetetrahydrofolate:dUMP C-methyltransferase | 5-10-Methylenetetrahydrofolate + dUMP → dTMP + Dihydrofolate | cytosol | 2.1.1.45 | 585517_._3_._peg_._1408 | -
Thymidylate 5'-phosphohydrolase | H2O + dTMP → Phosphate + Thymidine | cytosol | 3.1.3.35, 3.1.3.5 | 585517_._3_._peg_._1457 | -
ATP:thymidine 5'-phosphotransferase | ATP + Thymidine ⇌ ADP + H+ + dTMP | cytosol | 2.7.1.21 | 585517_._3_._peg_._1117 | -
ATP:dTMP phosphotransferase | ATP + H+ + dTMP ⇌ ADP + dTDP | cytosol | 2.7.4.12, 2.7.4.13, 2.7.4.9 | 585517_._3_._peg_._1017 | -
ATP:dTDP phosphotransferase | ATP + dTDP ⇌ ADP + TTP | cytosol | 2.7.4.6 | 585517_._3_._peg_._1589 | -
2'-Deoxyuridine 5'-diphosphate:oxidized-thioredoxin 2'-oxidoreductase | UDP + trdrd → H2O + dUDP + trdox | cytosol | 1.17.4.1 | 585517_._3_._peg_._1024 and 585517_._3_._peg_._1025 and 585517_._3_._peg_._218 | -
ATP:CDP phosphotransferase | ATP + CDP ⇌ ADP + CTP | cytosol | 2.7.4.6 | 585517_._3_._peg_._1589 | -
UTP:ammonia ligase(ADP-forming) | ATP + NH3 + UTP ⇌ ADP + Phosphate + CTP + 2 H+ | cytosol | 6.3.4.2 | 585517_._3_._peg_._1616 or 585517_._3_._peg_._1371 | -
2'-Deoxycytidine 5'-monophosphate phosphohydrolase | H2O + dCMP → Phosphate + Deoxycytidine | cytosol | 3.1.3.-, 3.1.3.5 | 585517_._3_._peg_._1457 | -
Deoxycytidine aminohydrolase | H2O + H+ + Deoxycytidine → NH3 + Deoxyuridine | cytosol | 3.5.4.14, 3.5.4.5 | 585517_._3_._peg_._1788 | -
dCMP aminohydrolase | H2O + H+ + dCMP → NH3 + dUMP | cytosol | 3.5.4.12 | 585517_._3_._peg_._1288 | -
Orotidine-5'-phosphate:diphosphate phospho-alpha-D-ribosyl-transferase | PRPP + Orotate → PPi + H+ + Orotidylic acid | cytosol | 2.4.2.10 | 585517_._3_._peg_._531 or 585517_._3_._peg_._545 | -
orotidine-5'-phosphate carboxy-lyase (UMP-forming) | H+ + Orotidylic acid → CO2 + UMP | cytosol | 4.1.1.23 | 585517_._3_._peg_._530 | -
(S)-Dihydroorotate amidohydrolase | H2O + S-Dihydroorotate ⇌ H+ + N-Carbamoyl-L-aspartate | cytosol | 3.5.2.3 | 585517_._3_._peg_._528 | -
Cytidine-5'-monophosphate phosphohydrolase | H2O + CMP → Phosphate + Cytidine | cytosol | 3.1.3.5, 3.1.3.91 | 585517_._3_._peg_._1457 | -
GTP:cytidine 5'-phosphotransferase | GTP + Cytidine ⇌ GDP + CMP + H+ | cytosol | 2.7.1.-, 2.7.1.48 | 585517_._3_._peg_._1755 | -
ATP:cytidine 5'-phosphotransferase | ATP + Cytidine ⇌ ADP + CMP + H+ | cytosol | 2.7.1.-, 2.7.1.213, 2.7.1.48 | 585517_._3_._peg_._1755 | -
UTP:cytidine 5'-phosphotransferase | UTP + Cytidine ⇌ UDP + CMP + H+ | cytosol | 2.7.1.48 | 585517_._3_._peg_._1755 | -
Cytidine aminohydrolase | H2O + H+ + Cytidine → NH3 + Uridine | cytosol | 3.5.4.5 | 585517_._3_._peg_._1788 | -
5-Methylcytosine aminohydrolase | H2O + H+ + 5-Methylcytosine → NH3 + Thymine | cytosol | 3.5.4.1 | 585517_._3_._peg_._1640 | -
hydrogen-carbonate:L-glutamine amido-ligase (ADP-forming, carbamate-phosphorylating) | H2O + 2 ATP + L-Glutamine + H2CO3 → 2 ADP + Phosphate + L-Glutamate + 2 H+ + Carbamoylphosphate | cytosol | 6.3.5.5 | (585517_._3_._peg_._491 or 585517_._3_._peg_._845) and (585517_._3_._peg_._492 or 585517_._3_._peg_._844) | -
Carbamoyl-phosphate:L-aspartate carbamoyltransferase | L-Aspartate + Carbamoylphosphate → Phosphate + H+ + N-Carbamoyl-L-aspartate | cytosol | 2.1.3.2 | 585517_._3_._peg_._527 | -
ATP:UDP phosphotransferase | ATP + UDP ⇌ ADP + UTP | cytosol | 2.7.4.6 | 585517_._3_._peg_._1589 | -
UTP:L-glutamine amido-ligase (ADP-forming) | H2O + ATP + L-Glutamine + UTP → ADP + Phosphate + L-Glutamate + CTP + 2 H+ | cytosol | 6.3.4.2 | 585517_._3_._peg_._1616 or 585517_._3_._peg_._1371 | -

Genes: 585517_._3_._peg_._1401, 585517_._3_._peg_._1589, 585517_._3_._peg_._1457, 585517_._3_._peg_._1656, 585517_._3_._peg_._530, 585517_._3_._peg_._1640, 585517_._3_._peg_._1288, 585517_._3_._peg_._531, 585517_._3_._peg_._545, 585517_._3_._peg_._528, 585517_._3_._peg_._1755, 585517_._3_._peg_._1117, 585517_._3_._peg_._1396, 585517_._3_._peg_._843, 585517_._3_._peg_._1112, 585517_._3_._peg_._477, 585517_._3_._peg_._1616, 585517_._3_._peg_._1371, 585517_._3_._peg_._527, 585517_._3_._peg_._491, 585517_._3_._peg_._845, 585517_._3_._peg_._492, 585517_._3_._peg_._844, 585517_._3_._peg_._517, 585517_._3_._peg_._1796, 585517_._3_._peg_._96, 585517_._3_._peg_._1788, 585517_._3_._peg_._1024, 585517_._3_._peg_._1025, 585517_._3_._peg_._218, 585517_._3_._peg_._658, 585517_._3_._peg_._518, 585517_._3_._peg_._1048, 585517_._3_._peg_._1017, 585517_._3_._peg_._115, 585517_._3_._peg_._1197, 585517_._3_._peg_._1408